Exchange and demand reactions in Methanosarcina barkeri str. Fusaro
Subsystem of Methanosarcina_barkeri_str._fusaro_SEED_model (yw595/SEED), a genome-scale metabolic model of Methanosarcina barkeri str. Fusaro. It holds 72 reactions.

Boundary reactions, extracellular, both ways: (CH3)3N; BIOT; N2; H2; Riboflavin; Urea; CO; Thiamin; Na+_Na; H2S2O3; L-Isoleucine; ALCTT; (CH3)2NH; S; Ca2+; PACT; H2O; PAN; Sulfate; L-Glutamate; ABEE; Indoleacetate; ACTN; Acetate; unknown degradation product of cbl1 for adocbl-HBI synthesis; L-Valine; Phosphate; Glycerol; NH3; L-Lysine; L-Alanine; Fe2+; Aminoethanol; Mn2+; Ni2+; Isoprene; unknown riboflavin degradation product; Mg_Mg; Cob(I)alamin-HBI; Citrate; Cobinamide; H+; H2S; Zn2+; L-Cysteine; Co2+; Methyl sulfide; L-Leucine; L-Proline; monomethylamine; 4-Hydroxyphenylacetate; Cu2+; Glycine; Cd2+; Molybdate; Cbl; CO2; Sulfite; MTTL; Methanol; K+; Glycolaldehyde; D-Glyceraldehyde; BET; GLCN; Cl-; Methane; Niacin; Pyruvate; fe3; Folate.

Boundary reactions, cytosol, both ways: Biomass.